Pathway: Metabolic pathways - Pasteurellaceae bacterium NI1060 (part 3 of 5)
KEGG pathway pban01100
Organism: Pasteurellaceae bacterium NI1060 (Prokaryotes > Bacteria > other Gammaproteobacteria > unclassified Pasteurellaceae)
The steps and any description are KEGG's general ones. This genome's genes are matched to them by orthology.
Only part of this genome's gene assignments is listed here.

Proline degradation, proline => glutamate (module M00970, complete in this genome):
Step 1: L-Proline <=> (S)-1-Pyrroline-5-carboxylate. L-Proline + Quinone <=> (S)-1-Pyrroline-5-carboxylate + Hydroquinone (R01253, EC 1.5.5.2). Catalysed by RHH-type transcriptional regulator, proline utilization regulon repressor / proline dehydrogenase / delta 1-pyrroline-5-carboxylate dehydrogenase: AC062_1929.
Step 2: (S)-1-Pyrroline-5-carboxylate <=> L-Glutamate 5-semialdehyde. L-Glutamate 5-semialdehyde <=> (S)-1-Pyrroline-5-carboxylate + H2O (R03314). Non-enzymatic.
Step 3: L-Glutamate 5-semialdehyde <=> L-Glutamate. L-Glutamate 5-semialdehyde + NADP+ + H2O <=> L-Glutamate + NADPH + H+ (R13148, EC 1.2.1.88). Catalysed by RHH-type transcriptional regulator, proline utilization regulon repressor / proline dehydrogenase / delta 1-pyrroline-5-carboxylate dehydrogenase: AC062_1929.

Glycolysis (Embden-Meyerhof pathway), glucose => pyruvate (module M00001, partly present):
Step 1: alpha-D-Glucose <=> alpha-D-Glucose 6-phosphate. Reaction R01786 or R02189 or R09085.
Step 2: alpha-D-Glucose 6-phosphate <=> D-Fructose 6-phosphate. Reaction R13199 (AC062_0076), as in step 9 of module M00004.
Step 3: D-Fructose 6-phosphate <=> D-Fructose 1,6-bisphosphate. ATP + D-Fructose 6-phosphate <=> ADP + D-Fructose 1,6-bisphosphate (R00756, EC 2.7.1.11). Catalysed by 6-phosphofructokinase 1: AC062_1661.
Step 4: D-Fructose 1,6-bisphosphate <=> Glycerone phosphate + D-Glyceraldehyde 3-phosphate. Reaction R01068 (AC062_1311), as in step 7 of module M00003.
Step 5: Glycerone phosphate <=> D-Glyceraldehyde 3-phosphate. Reaction R01015 (AC062_1201), as in step 6 of module M00003.
Step 6: D-Glyceraldehyde 3-phosphate <=> 3-Phospho-D-glyceroyl phosphate. Reaction R01061 (AC062_0508), as in step 5 of module M00003.
Step 7: 3-Phospho-D-glyceroyl phosphate <=> 3-Phospho-D-glycerate. Reaction R01512 (AC062_1310), as in step 4 of module M00003.
Step 8: 3-Phospho-D-glycerate <=> 2-Phospho-D-glycerate. Reaction R01518 (AC062_0757), as in step 3 of module M00003.
Step 9: 2-Phospho-D-glycerate <=> Phosphoenolpyruvate. Reaction R00658 (AC062_1301), as in step 2 of module M00003.
Step 10: Phosphoenolpyruvate <=> Pyruvate. ATP + Pyruvate <=> ADP + Phosphoenolpyruvate (R00200, EC 2.7.1.40). Catalysed by pyruvate kinase: AC062_0079.

Lysine biosynthesis, succinyl-DAP pathway, aspartate => lysine (module M00016, partly present):
Step 1: L-Aspartate <=> 4-Phospho-L-aspartate. Reaction R00480 (AC062_0112, AC062_0497), as in step 1 of module M00017.
Step 2: 4-Phospho-L-aspartate <=> L-Aspartate 4-semialdehyde. Reaction R02291 (AC062_0813), as in step 2 of module M00017.
Step 3: L-Aspartate 4-semialdehyde <=> (2S,4S)-4-Hydroxy-2,3,4,5-tetrahydrodipicolinate. L-Aspartate 4-semialdehyde + Pyruvate <=> (2S,4S)-4-Hydroxy-2,3,4,5-tetrahydrodipicolinate + H2O (R10147, EC 4.3.3.7). Catalysed by 4-hydroxy-tetrahydrodipicolinate synthase: AC062_0558.
Step 4: (2S,4S)-4-Hydroxy-2,3,4,5-tetrahydrodipicolinate <=> 2,3,4,5-Tetrahydrodipicolinate. 2,3,4,5-Tetrahydrodipicolinate + NAD+ + H2O <=> (2S,4S)-4-Hydroxy-2,3,4,5-tetrahydrodipicolinate + NADH + H+ (R04198, EC 1.17.1.8). Catalysed by 4-hydroxy-tetrahydrodipicolinate reductase: AC062_2437. Alternatively: 2,3,4,5-Tetrahydrodipicolinate + NADP+ + H2O <=> (2S,4S)-4-Hydroxy-2,3,4,5-tetrahydrodipicolinate + NADPH + H+ (R04199, EC 1.17.1.8). Catalysed by 4-hydroxy-tetrahydrodipicolinate reductase: AC062_2437.
Step 5: 2,3,4,5-Tetrahydrodipicolinate <=> N-Succinyl-2-L-amino-6-oxoheptanedioate. Succinyl-CoA + 2,3,4,5-Tetrahydrodipicolinate + H2O <=> CoA + N-Succinyl-2-L-amino-6-oxoheptanedioate (R04365, EC 2.3.1.117). Catalysed by 2,3,4,5-tetrahydropyridine-2,6-dicarboxylate N-succinyltransferase: AC062_2227.
Step 6: N-Succinyl-2-L-amino-6-oxoheptanedioate <=> N-Succinyl-LL-2,6-diaminoheptanedioate. Reaction R04475.
Step 7: N-Succinyl-LL-2,6-diaminoheptanedioate <=> LL-2,6-Diaminoheptanedioate. N-Succinyl-LL-2,6-diaminoheptanedioate + H2O <=> Succinate + LL-2,6-Diaminoheptanedioate (R02734, EC 3.5.1.18). Catalysed by succinyl-diaminopimelate desuccinylase: AC062_1996.
Step 8: LL-2,6-Diaminoheptanedioate <=> meso-2,6-Diaminoheptanedioate (R02735, EC 5.1.1.7). Catalysed by diaminopimelate epimerase: AC062_1647.
Step 9: meso-2,6-Diaminoheptanedioate <=> L-Lysine. meso-2,6-Diaminoheptanedioate <=> L-Lysine + CO2 (R00451, EC 4.1.1.20). Catalysed by diaminopimelate decarboxylase: AC062_0889.

Menaquinone biosynthesis, chorismate (+ polyprenyl-PP) => menaquinol (module M00116, partly present):
Step 1: Chorismate <=> Isochorismate (R01717, EC 5.4.4.2). Catalysed by menaquinone-specific isochorismate synthase: AC062_1730.
Step 2: Isochorismate <=> 2-Succinyl-5-enolpyruvyl-6-hydroxy-3-cyclohexene-1-carboxylate. Isochorismate + 2-Oxoglutarate <=> 2-Succinyl-5-enolpyruvyl-6-hydroxy-3-cyclohexene-1-carboxylate + CO2 (R08165, EC 2.2.1.9). Catalysed by 2-succinyl-5-enolpyruvyl-6-hydroxy-3-cyclohexene-1-carboxylate synthase: AC062_1729.
Step 3: 2-Succinyl-5-enolpyruvyl-6-hydroxy-3-cyclohexene-1-carboxylate <=> (1R,6R)-6-Hydroxy-2-succinylcyclohexa-2,4-diene-1-carboxylate. 2-Succinyl-5-enolpyruvyl-6-hydroxy-3-cyclohexene-1-carboxylate <=> (1R,6R)-6-Hydroxy-2-succinylcyclohexa-2,4-diene-1-carboxylate + Pyruvate (R08166, EC 4.2.99.20). Catalysed by 2-succinyl-6-hydroxy-2,4-cyclohexadiene-1-carboxylate synthase: AC062_1728.
Step 4: (1R,6R)-6-Hydroxy-2-succinylcyclohexa-2,4-diene-1-carboxylate <=> 2-Succinylbenzoate. 2-Succinylbenzoate + H2O <=> (1R,6R)-6-Hydroxy-2-succinylcyclohexa-2,4-diene-1-carboxylate (R04031, EC 4.2.1.113). Catalysed by o-succinylbenzoate synthase: AC062_0607.
Step 5: 2-Succinylbenzoate <=> 2-Succinylbenzoyl-CoA. ATP + 2-Succinylbenzoate + CoA <=> AMP + Diphosphate + 2-Succinylbenzoyl-CoA (R04030, EC 6.2.1.26). Catalysed by o-succinylbenzoate---CoA ligase: AC062_0225.
Step 6: 2-Succinylbenzoyl-CoA <=> 1,4-Dihydroxy-2-naphthoyl-CoA. 2-Succinylbenzoyl-CoA <=> 1,4-Dihydroxy-2-naphthoyl-CoA + H2O (R07263, EC 4.1.3.36). Catalysed by naphthoate synthase: AC062_0608.
Step 7: 1,4-Dihydroxy-2-naphthoyl-CoA <=> 1,4-Dihydroxy-2-naphthoate. 1,4-Dihydroxy-2-naphthoyl-CoA + H2O <=> 1,4-Dihydroxy-2-naphthoate + CoA (R07262, EC 3.1.2.28). Catalysed by 1,4-dihydroxy-2-naphthoyl-CoA hydrolase: AC062_1916.
Step 8: 1,4-Dihydroxy-2-naphthoate + all-trans-Polyprenyl diphosphate <=> Demethylmenaquinol. all-trans-Polyprenyl diphosphate + 1,4-Dihydroxy-2-naphthoate <=> Demethylmenaquinol + Diphosphate + CO2 (R10757, EC 2.5.1.74). Catalysed by 1,4-dihydroxy-2-naphthoate polyprenyltransferase: AC062_1388.
Step 9: Demethylmenaquinol <=> Menaquinol. Reaction R09736.

C5 isoprenoid biosynthesis, non-mevalonate pathway (module M00096, partly present):
Step 1: D-Glyceraldehyde 3-phosphate + Pyruvate <=> 1-Deoxy-D-xylulose 5-phosphate. Pyruvate + D-Glyceraldehyde 3-phosphate <=> 1-Deoxy-D-xylulose 5-phosphate + CO2 (R05636, EC 2.2.1.7). Catalysed by 1-deoxy-D-xylulose-5-phosphate synthase: AC062_2306.
Step 2: 1-Deoxy-D-xylulose 5-phosphate <=> 2-C-Methyl-D-erythritol 4-phosphate. 2-C-Methyl-D-erythritol 4-phosphate + NADP+ <=> 1-Deoxy-D-xylulose 5-phosphate + NADPH + H+ (R05688, EC 1.1.1.267). Catalysed by 1-deoxy-D-xylulose-5-phosphate reductoisomerase: AC062_0696.
Step 3: 2-C-Methyl-D-erythritol 4-phosphate <=> 4-(Cytidine 5'-diphospho)-2-C-methyl-D-erythritol. 2-C-Methyl-D-erythritol 4-phosphate + CTP <=> 4-(Cytidine 5'-diphospho)-2-C-methyl-D-erythritol + Diphosphate (R05633, EC 2.7.7.60). Catalysed by 2-C-methyl-D-erythritol 4-phosphate cytidylyltransferase: AC062_1170.
Step 4: 4-(Cytidine 5'-diphospho)-2-C-methyl-D-erythritol <=> 2-Phospho-4-(cytidine 5'-diphospho)-2-C-methyl-D-erythritol. 4-(Cytidine 5'-diphospho)-2-C-methyl-D-erythritol + ATP <=> 2-Phospho-4-(cytidine 5'-diphospho)-2-C-methyl-D-erythritol + ADP (R05634, EC 2.7.1.148). Catalysed by 4-diphosphocytidyl-2-C-methyl-D-erythritol kinase: AC062_0056.
Step 5: 2-Phospho-4-(cytidine 5'-diphospho)-2-C-methyl-D-erythritol <=> 2-C-Methyl-D-erythritol 2,4-cyclodiphosphate. 2-Phospho-4-(cytidine 5'-diphospho)-2-C-methyl-D-erythritol <=> 2-C-Methyl-D-erythritol 2,4-cyclodiphosphate + CMP (R05637, EC 4.6.1.12). Catalysed by 2-C-methyl-D-erythritol 2,4-cyclodiphosphate synthase: AC062_1169.
Step 6: 2-C-Methyl-D-erythritol 2,4-cyclodiphosphate <=> 1-Hydroxy-2-methyl-2-butenyl 4-diphosphate. 2-C-Methyl-D-erythritol 2,4-cyclodiphosphate + 2 Reduced ferredoxin <=> 1-Hydroxy-2-methyl-2-butenyl 4-diphosphate + H2O + 2 Oxidized ferredoxin (R08689, EC 1.17.7.1). Catalysed by (E)-4-hydroxy-3-methylbut-2-enyl-diphosphate synthase: AC062_0376. Alternatively: 1-Hydroxy-2-methyl-2-butenyl 4-diphosphate + H2O + Oxidized flavodoxin <=> 2-C-Methyl-D-erythritol 2,4-cyclodiphosphate + Reduced flavodoxin (R10859, EC 1.17.7.3). Catalysed by (E)-4-hydroxy-3-methylbut-2-enyl-diphosphate synthase: AC062_0376.
Step 7: 1-Hydroxy-2-methyl-2-butenyl 4-diphosphate <=> Isopentenyl diphosphate. 1-Hydroxy-2-methyl-2-butenyl 4-diphosphate + 2 Reduced ferredoxin + 2 H+ <=> Isopentenyl diphosphate + 2 Oxidized ferredoxin + H2O (R05884, EC 1.17.7.4). Catalysed by 4-hydroxy-3-methylbut-2-en-1-yl diphosphate reductase: AC062_1465.
Step 8: Isopentenyl diphosphate <=> Dimethylallyl diphosphate. Reaction R01123.

Formaldehyde assimilation, serine pathway (module M00346, partly present):
Step 1: Glycine <=> L-Serine. 5,10-Methylenetetrahydrofolate + Glycine + H2O <=> Tetrahydrofolate + L-Serine (R00945, EC 2.1.2.1). Catalysed by glycine hydroxymethyltransferase: AC062_1541.
Step 2: L-Serine <=> Hydroxypyruvate. Reaction R00588.
Step 3: Hydroxypyruvate <=> D-Glycerate. D-Glycerate + NAD+ <=> Hydroxypyruvate + NADH + H+ (R01388, EC 1.1.1.29). Catalysed by glycerate dehydrogenase: AC062_0012.
Step 4: D-Glycerate <=> 2-Phospho-D-glycerate. D-Glycerate + ATP <=> 2-Phospho-D-glycerate + ADP (R08572, EC 2.7.1.165). Catalysed by glycerate 2-kinase: AC062_1280.
Step 5: 2-Phospho-D-glycerate <=> Phosphoenolpyruvate. Reaction R00658 (AC062_1301), as in step 2 of module M00003.
Step 6: Phosphoenolpyruvate <=> Oxaloacetate. Orthophosphate + Oxaloacetate <=> H2O + Phosphoenolpyruvate + CO2 (R00345, EC 4.1.1.31). Catalysed by phosphoenolpyruvate carboxylase: AC062_2225.
Step 7: Oxaloacetate <=> (S)-Malate. Reaction R00342 (AC062_2424), as in step 10 of module M00009.
Step 8: (S)-Malate <=> L-Malyl-CoA. Reaction R01256.
Step 9: L-Malyl-CoA <=> Glyoxylate. Reaction R00473.
Step 10: Glyoxylate <=> Glycine. Reaction R00588.

Denitrification, nitrate => nitrogen (module M00529, partly present):
Step 1: Nitrate <=> Nitrite. Nitrite + Acceptor + H2O <=> Nitrate + Reduced acceptor (R00798, EC 1.7.99.-). Catalysed by nitrate reductase (cytochrome): AC062_1359; nitrate reductase (cytochrome), electron transfer subunit: AC062_1356.
* Alternative to step 1: Nitrate <=> Nitrite. 2 Ferrocytochrome + Nitrate <=> 2 Ferricytochrome + Nitrite + H2O (R03071, EC 1.9.6.1). Catalysed by nitrate reductase (cytochrome): AC062_1359.
Step 2: Nitrite <=> Nitric oxide. Nitric oxide + H2O + Ferricytochrome c <=> Nitrite + Ferrocytochrome c + H+ (R00783, EC 1.7.2.1). Catalysed by nitrite reductase (NO-forming): AC062_1952. Alternatively: Nitric oxide + H2O + Oxidized azurin <=> Nitrite + Reduced azurin + H+ (R00785, EC 1.7.2.1). Catalysed by nitrite reductase (NO-forming): AC062_1952.
Step 3: Nitric oxide <=> Nitrous oxide. Reaction R00294.
Step 4: Nitrous oxide <=> Nitrogen. Reaction R02804.

Semi-phosphorylative Entner-Doudoroff pathway, gluconate => glycerate-3P (module M00308, partly present):
Step 1: D-Gluconic acid <=> 2-Dehydro-3-deoxy-D-gluconate. Reaction R01538.
Step 2: 2-Dehydro-3-deoxy-D-gluconate <=> 2-Dehydro-3-deoxy-6-phospho-D-gluconate. ATP + 2-Dehydro-3-deoxy-D-gluconate <=> ADP + 2-Dehydro-3-deoxy-6-phospho-D-gluconate (R01541, EC 2.7.1.45). Catalysed by 2-dehydro-3-deoxygluconokinase: AC062_1880.
Step 3: 2-Dehydro-3-deoxy-6-phospho-D-gluconate <=> D-Glyceraldehyde 3-phosphate + Pyruvate (R05605, EC 4.1.2.14). Catalysed by 2-dehydro-3-deoxyphosphogluconate aldolase / (4S)-4-hydroxy-2-oxoglutarate aldolase: AC062_1883.
Step 4: D-Glyceraldehyde 3-phosphate <=> 3-Phospho-D-glyceroyl phosphate. Reaction R01061 (AC062_0508), as in step 5 of module M00003.
Step 5: 3-Phospho-D-glyceroyl phosphate <=> 3-Phospho-D-glycerate. Reaction R01512 (AC062_1310), as in step 4 of module M00003.

Molybdenum cofactor biosynthesis, GTP => molybdenum cofactor (module M00880, partly present):
Step 1: GTP <=> (8S)-3',8-Cyclo-7,8-dihydroguanosine 5'-triphosphate. GTP + S-Adenosyl-L-methionine + Reduced acceptor <=> (8S)-3',8-Cyclo-7,8-dihydroguanosine 5'-triphosphate + 5'-Deoxyadenosine + L-Methionine + Acceptor (R09394, EC 4.1.99.22). Catalysed by GTP 3',8-cyclase: AC062_2311.
Step 2: (8S)-3',8-Cyclo-7,8-dihydroguanosine 5'-triphosphate <=> Precursor Z. (8S)-3',8-Cyclo-7,8-dihydroguanosine 5'-triphosphate + H2O <=> Precursor Z + Diphosphate (R11372, EC 4.6.1.17). Catalysed by cyclic pyranopterin monophosphate synthase: AC062_2312.
Step 3: Precursor Z <=> Molybdopterin. Precursor Z + 2 Thiocarboxy-[sulfur-carrier protein] <=> Molybdopterin + 2 Sulfur-carrier protein (R09395, EC 2.8.1.12). Catalysed by molybdopterin synthase catalytic subunit: AC062_2314.
Step 4: Molybdopterin <=> Adenylated molybdopterin. ATP + Molybdopterin <=> Diphosphate + Adenylated molybdopterin (R09726, EC 2.7.7.75). Catalysed by molybdopterin adenylyltransferase: AC062_0684.
Step 5: Adenylated molybdopterin <=> Molybdoenzyme molybdenum cofactor. Reaction R09735.

Adenine ribonucleotide degradation, AMP => Urate (module M00958, partly present):
Step 1: AMP <=> IMP. Reaction R00181.
Step 2: IMP <=> Inosine. IMP + H2O <=> Inosine + Orthophosphate (R01126, EC 3.1.3.5). Catalysed by 5'/3'-nucleotidase: AC062_1117; 5'-nucleotidase / UDP-sugar diphosphatase: AC062_1871.
Step 3: From the substrate of step 1: AMP <=> Adenosine. AMP + H2O <=> Adenosine + Orthophosphate (R00183, EC 3.1.3.5). Catalysed by 5'/3'-nucleotidase: AC062_1117; 5'-nucleotidase / UDP-sugar diphosphatase: AC062_1871.
Step 4: Adenosine <=> Inosine. Adenosine + H2O <=> Inosine + Ammonia (R01560, EC 3.5.4.4). Catalysed by adenosine deaminase: AC062_2232; purine-nucleoside/S-methyl-5'-thioadenosine phosphorylase / adenosine deaminase: AC062_0671.
Step 5: Inosine <=> Hypoxanthine. Inosine + Orthophosphate <=> Hypoxanthine + alpha-D-Ribose 1-phosphate (R01863, EC 2.4.2.1). Catalysed by purine-nucleoside phosphorylase: AC062_1131; purine-nucleoside/S-methyl-5'-thioadenosine phosphorylase / adenosine deaminase: AC062_0671.
Step 6: Hypoxanthine <=> Xanthine. Reaction R01768 or R01769.
Step 7: Xanthine <=> Urate. Reaction R02103 or R02107.

Phenylalanine biosynthesis, chorismate => phenylpyruvate => phenylalanine (module M00024, partly present):
Step 1: Chorismate <=> Prephenate (R01715, EC 5.4.99.5). Catalysed by chorismate mutase / prephenate dehydratase: AC062_1872; chorismate mutase / prephenate dehydrogenase: AC062_2290.
Step 2: Prephenate <=> Phenylpyruvate. Prephenate <=> Phenylpyruvate + H2O + CO2 (R01373, EC 4.2.1.51). Catalysed by chorismate mutase / prephenate dehydratase: AC062_1872.
Step 3: Phenylpyruvate <=> L-Phenylalanine. L-Phenylalanine + 2-Oxoglutarate <=> Phenylpyruvate + L-Glutamate (R00694, EC 2.6.1.1). Catalysed by aspartate aminotransferase: AC062_2147.

Tyrosine biosynthesis, chorismate => HPP => tyrosine (module M00025, partly present):
Step 1: Chorismate <=> Prephenate. Reaction R01715 (AC062_1872, AC062_2290), as in step 1 of module M00024.
Step 2: Prephenate <=> 3-(4-Hydroxyphenyl)pyruvate. Prephenate + NAD+ <=> 3-(4-Hydroxyphenyl)pyruvate + CO2 + NADH + H+ (R01728, EC 1.3.1.12). Catalysed by chorismate mutase / prephenate dehydrogenase: AC062_2290.
Step 3: 3-(4-Hydroxyphenyl)pyruvate <=> L-Tyrosine. L-Tyrosine + 2-Oxoglutarate <=> 3-(4-Hydroxyphenyl)pyruvate + L-Glutamate (R00734, EC 2.6.1.1). Catalysed by aspartate aminotransferase: AC062_2147.

De novo pyrimidine biosynthesis, glutamine (+ PRPP) => UMP (module M00051, partly present):
Step 1: L-Glutamine <=> Carbamoyl phosphate. Reaction R00575.
Step 2: Carbamoyl phosphate <=> N-Carbamoyl-L-aspartate. Reaction R01397.
Step 3: N-Carbamoyl-L-aspartate <=> (S)-Dihydroorotate. Reaction R01993.
Step 4: (S)-Dihydroorotate <=> Orotate. (S)-Dihydroorotate + Quinone <=> Orotate + Hydroquinone (R01868, EC 1.3.5.2). Catalysed by dihydroorotate dehydrogenase: AC062_2456.
Step 5: Orotate + 5-Phospho-alpha-D-ribose 1-diphosphate <=> Orotidine 5'-phosphate. Orotidine 5'-phosphate + Diphosphate <=> Orotate + 5-Phospho-alpha-D-ribose 1-diphosphate (R01870, EC 2.4.2.10). Catalysed by orotate phosphoribosyltransferase: AC062_1640.
Step 6: Orotidine 5'-phosphate <=> UMP. Orotidine 5'-phosphate <=> UMP + CO2 (R00965, EC 4.1.1.23). Catalysed by orotidine-5'-phosphate decarboxylase: AC062_2077.

C1-unit interconversion, prokaryotes (module M00140, partly present):
Step 1: Tetrahydrofolate <=> 5,10-Methylenetetrahydrofolate. Reaction R00945 (AC062_1541), as in step 1 of module M00346.
Step 2: 5,10-Methylenetetrahydrofolate <=> 5,10-Methenyltetrahydrofolate. 5,10-Methylenetetrahydrofolate + NADP+ <=> 5,10-Methenyltetrahydrofolate + NADPH (R01220, EC 1.5.1.5). Catalysed by methylenetetrahydrofolate dehydrogenase (NADP+) / methenyltetrahydrofolate cyclohydrolase: AC062_1564.
Step 3: 5,10-Methenyltetrahydrofolate <=> 10-Formyltetrahydrofolate. 5,10-Methenyltetrahydrofolate + H2O <=> 10-Formyltetrahydrofolate + H+ (R01655, EC 3.5.4.9). Catalysed by methylenetetrahydrofolate dehydrogenase (NADP+) / methenyltetrahydrofolate cyclohydrolase: AC062_1564.
Step 4: 10-Formyltetrahydrofolate <=> Tetrahydrofolate. Reaction R00943.

Isoleucine biosynthesis, pyruvate => 2-oxobutanoate (module M00535, partly present):
Step 1: Pyruvate <=> (R)-2-Methylmalate. Reaction R07399.
Step 2: (R)-2-Methylmalate <=> 2-Methylmaleate. (R)-2-Methylmalate <=> 2-Methylmaleate + H2O (R03896, EC 4.2.1.35). Catalysed by 3-isopropylmalate/(R)-2-methylmalate dehydratase large subunit: AC062_1654; 3-isopropylmalate/(R)-2-methylmalate dehydratase small subunit: AC062_1653.
Step 3: 2-Methylmaleate <=> D-erythro-3-Methylmalate. 2-Methylmaleate + H2O <=> D-erythro-3-Methylmalate (R03898, EC 4.2.1.35). Catalysed by 3-isopropylmalate/(R)-2-methylmalate dehydratase large subunit: AC062_1654; 3-isopropylmalate/(R)-2-methylmalate dehydratase small subunit: AC062_1653.
Step 4: D-erythro-3-Methylmalate <=> 2-Oxobutanoate. 2-Oxobutanoate + CO2 + NADH + H+ <=> D-erythro-3-Methylmalate + NAD+ (R00994, EC 1.1.1.85). Catalysed by 3-isopropylmalate dehydrogenase: AC062_1655.

Thiamine biosynthesis, archaea, AIR (+ NAD+) => TMP/TPP (module M00896, partly present):
Step 1: Glycine + NAD+ <=> ADP-5-ethyl-4-methylthiazole-2-carboxylate. Reaction R12026.
Step 2: ADP-5-ethyl-4-methylthiazole-2-carboxylate <=> 2-(2-Carboxy-4-methylthiazol-5-yl)ethyl phosphate. Reaction R10711.
Step 3: New starting compound: Aminoimidazole ribotide <=> 4-Amino-2-methyl-5-(phosphooxymethyl)pyrimidine. Reaction R03472.
Step 4: 4-Amino-2-methyl-5-(phosphooxymethyl)pyrimidine <=> 4-Amino-5-hydroxymethyl-2-methylpyrimidine diphosphate. Reaction R04509 (AC062_0036), as in step 3 of module M00899.
Step 5: 4-Amino-5-hydroxymethyl-2-methylpyrimidine diphosphate + 2-(2-Carboxy-4-methylthiazol-5-yl)ethyl phosphate <=> Thiamin monophosphate. 4-Amino-5-hydroxymethyl-2-methylpyrimidine diphosphate + 2-(2-Carboxy-4-methylthiazol-5-yl)ethyl phosphate <=> Thiamin monophosphate + Diphosphate + CO2 (R10712, EC 2.5.1.3). Catalysed by thiamine-phosphate pyrophosphorylase: AC062_0035.
Step 6: Thiamin monophosphate <=> Thiamin diphosphate. ATP + Thiamin monophosphate <=> ADP + Thiamin diphosphate (R00617, EC 2.7.4.16). Catalysed by thiamine-monophosphate kinase: AC062_2440.

C10-C20 isoprenoid biosynthesis, bacteria (module M00364, partly present):
Step 1: Dimethylallyl diphosphate + Isopentenyl diphosphate <=> Geranyl diphosphate. Dimethylallyl diphosphate + Isopentenyl diphosphate <=> Diphosphate + Geranyl diphosphate (R01658, EC 2.5.1.1). Catalysed by farnesyl diphosphate synthase: AC062_2307.
Step 2: Geranyl diphosphate + Isopentenyl diphosphate <=> trans,trans-Farnesyl diphosphate. Geranyl diphosphate + Isopentenyl diphosphate <=> Diphosphate + trans,trans-Farnesyl diphosphate (R02003, EC 2.5.1.10). Catalysed by farnesyl diphosphate synthase: AC062_2307.
Step 3: trans,trans-Farnesyl diphosphate + Isopentenyl diphosphate <=> Geranylgeranyl diphosphate. Reaction R02061.

Methionine degradation (module M00035, partly present):
Step 1: L-Methionine <=> S-Adenosyl-L-methionine. Orthophosphate + Diphosphate + S-Adenosyl-L-methionine <=> ATP + L-Methionine + H2O (R00177, EC 2.5.1.6). Catalysed by S-adenosylmethionine synthetase: AC062_1990.
Step 2: S-Adenosyl-L-methionine <=> S-Adenosyl-L-homocysteine. S-Adenosyl-L-methionine + DNA cytosine <=> S-Adenosyl-L-homocysteine + 5-Methylcytosine in DNA (R04858, EC 2.1.1.37). Catalysed by DNA (cytosine-5)-methyltransferase 1: AC062_0680.
Step 3: S-Adenosyl-L-homocysteine <=> L-Homocysteine. Reaction R00192.
Step 4: L-Serine + L-Homocysteine <=> L-Cystathionine. Reaction R01290.

Guanine ribonucleotide degradation, GMP => Urate (module M00959, partly present):
Step 1: GMP <=> Guanosine. GMP + H2O <=> Guanosine + Orthophosphate (R01227, EC 3.1.3.5). Catalysed by 5'/3'-nucleotidase: AC062_1117; 5'-nucleotidase / UDP-sugar diphosphatase: AC062_1871.
Step 2: Guanosine <=> Guanine. Guanosine + Orthophosphate <=> Guanine + alpha-D-Ribose 1-phosphate (R02147, EC 2.4.2.1). Catalysed by purine-nucleoside phosphorylase: AC062_1131; purine-nucleoside/S-methyl-5'-thioadenosine phosphorylase / adenosine deaminase: AC062_0671.
Step 3: Guanine <=> Xanthine. Reaction R01676.
Step 4: Xanthine <=> Urate. Reaction R02103 or R02107.

GDP-DDmanHep biosynthesis, sedoheptulose-7P => GDP-DDmanHep (module M01028, partly present):
Step 1: Sedoheptulose 7-phosphate <=> D-glycero-alpha-D-manno-Heptose 7-phosphate (R09769, EC 5.3.1.28). Catalysed by D-sedoheptulose 7-phosphate isomerase: AC062_1847.
Step 2: D-glycero-alpha-D-manno-Heptose 7-phosphate <=> D-glycero-alpha-D-manno-Heptose 1,7-bisphosphate. Reaction R09770.
Step 3: D-glycero-alpha-D-manno-Heptose 1,7-bisphosphate <=> D-glycero-alpha-D-manno-Heptose 1-phosphate. D-glycero-alpha-D-manno-Heptose 1,7-bisphosphate + H2O <=> D-glycero-alpha-D-manno-Heptose 1-phosphate + Orthophosphate (R09771, EC 3.1.3.83). Catalysed by D-glycero-D-manno-heptose 1,7-bisphosphate phosphatase: AC062_0727.
Step 4: D-glycero-alpha-D-manno-Heptose 1-phosphate <=> GDP-D-glycero-alpha-D-manno-heptose. Reaction R09772.

GDP-Man biosynthesis, Fru-6P => GDP-Man (module M01000, partly present):
Step 1: D-Fructose 6-phosphate <=> D-Mannose 6-phosphate. D-Mannose 6-phosphate <=> D-Fructose 6-phosphate (R00772, EC 5.3.1.8). Catalysed by mannose-6-phosphate isomerase: AC062_0264.
Step 2: D-Mannose 6-phosphate <=> D-Mannose 1-phosphate (R01818, EC 5.4.2.8). Catalysed by phosphomannomutase: AC062_0610.
Step 3: D-Mannose 1-phosphate <=> GDP-mannose. Reaction R00885.

Further reactions:
* 3-Oxohexanoyl-CoA <=> Butanoyl-CoA + Acetyl-CoA. Acetyl-CoA + Butanoyl-CoA <=> CoA + 3-Oxohexanoyl-CoA (R01177, EC 2.3.1.9). Catalysed by acetyl-CoA C-acetyltransferase: AC062_1423.
* Acetoacetyl-CoA <=> Acetyl-CoA. 2 Acetyl-CoA <=> CoA + Acetoacetyl-CoA (R00238, EC 2.3.1.9). Catalysed by acetyl-CoA C-acetyltransferase: AC062_1423.
* Acetyl-CoA <=> Malonyl-CoA. ATP + Acetyl-CoA + HCO3- <=> ADP + Orthophosphate + Malonyl-CoA (R00742, EC 6.4.1.2). Catalysed by acetyl-CoA carboxylase, biotin carboxylase subunit: AC062_0604; acetyl-CoA carboxylase carboxyl transferase subunit beta: AC062_0027; acetyl-CoA carboxylase biotin carboxyl carrier protein: AC062_0605.
* 3-Oxopropanoate <=> 3-Hydroxypropanoate. 3-Hydroxypropanoate + NADP+ <=> 3-Oxopropanoate + NADPH + H+ (R09289, EC 1.1.1.-). Catalysed by 3-hydroxy acid dehydrogenase / malonic semialdehyde reductase: AC062_2269.
* Malonyl-CoA + Acyl-carrier protein <=> Malonyl-[acyl-carrier protein]. Malonyl-CoA + Acyl-carrier protein <=> CoA + Malonyl-[acyl-carrier protein] (R01626, EC 2.3.1.39). Catalysed by [acyl-carrier-protein] S-malonyltransferase: AC062_1667.
* 2-Hydroxymuconate <=> gamma-Oxalocrotonate (R03966, EC 5.3.2.6). Catalysed by 4-oxalocrotonate tautomerase: AC062_1338.
* 2-Hydroxy-5-methyl-cis,cis-muconate <=> 2-Oxo-5-methyl-cis-muconate (R05389, EC 5.3.2.6). Catalysed by 4-oxalocrotonate tautomerase: AC062_1338.
* 2-Oxoglutarate <=> L-Glutamate. L-Glutamate + NADP+ + H2O <=> 2-Oxoglutarate + Ammonia + NADPH + H+ (R00248, EC 1.4.1.4). Catalysed by glutamate dehydrogenase (NADP+): AC062_0638.
* D-Erythrose 4-phosphate + Glycerone phosphate <=> Sedoheptulose 1,7-bisphosphate. Sedoheptulose 1,7-bisphosphate <=> Glycerone phosphate + D-Erythrose 4-phosphate (R01829, EC 4.1.2.13). Catalysed by fructose-bisphosphate aldolase, class II: AC062_1311.
* 5'-Methylthioadenosine <=> 5-Methylthio-D-ribose. 5'-Methylthioadenosine + H2O <=> Adenine + 5-Methylthio-D-ribose (R01401, EC 3.2.2.9). Catalysed by adenosylhomocysteine nucleosidase: AC062_2071.
* 5'-Methylthioadenosine <=> S-Methyl-5-thio-D-ribose 1-phosphate. 5'-Methylthioadenosine + Orthophosphate <=> Adenine + S-Methyl-5-thio-D-ribose 1-phosphate (R01402, EC 2.4.2.28). Catalysed by purine-nucleoside/S-methyl-5'-thioadenosine phosphorylase / adenosine deaminase: AC062_0671.
* Uroporphyrinogen III <=> Precorrin 2. 2 S-Adenosyl-L-methionine + Uroporphyrinogen III <=> 2 S-Adenosyl-L-homocysteine + Precorrin 2 (R03194, EC 2.1.1.107). Catalysed by uroporphyrin-III C-methyltransferase: AC062_1162.
* 2-Phosphoglycolate <=> Glycolate. 2-Phosphoglycolate + H2O <=> Glycolate + Orthophosphate (R01334, EC 3.1.3.18). Catalysed by phosphoglycolate phosphatase: AC062_0839.
* Glycine <=> Ammonia. Glycine + Tetrahydrofolate + NAD+ <=> 5,10-Methylenetetrahydrofolate + Ammonia + CO2 + NADH + H+ (R01221, EC 1.4.1.27). Catalysed by dihydrolipoyl dehydrogenase: AC062_0198.
* Uridine <=> alpha-D-Ribose 1-phosphate. Uridine + Orthophosphate <=> Uracil + alpha-D-Ribose 1-phosphate (R01876, EC 2.4.2.3). Catalysed by uridine phosphorylase: AC062_0959.
* D-Ribulose 1-phosphate <=> Glycerone phosphate. D-Ribulose 1-phosphate <=> Glycerone phosphate + Glycolaldehyde (R12696, EC 4.1.2.17). Catalysed by L-fuculose-phosphate aldolase: AC062_0546.
* Adenylyl-[sulfur-carrier protein] <=> Thiocarboxy-[sulfur-carrier protein]. [Enzyme]-S-sulfanylcysteine + Adenylyl-[sulfur-carrier protein] + Reduced acceptor <=> AMP + Thiocarboxy-[sulfur-carrier protein] + [Enzyme]-cysteine + Acceptor (R07461, EC 2.8.1.4). Catalysed by tRNA uracil 4-sulfurtransferase: AC062_2309.
* D-Xylulose <=> D-Xylulose 5-phosphate. ATP + D-Xylulose <=> ADP + D-Xylulose 5-phosphate (R01639, EC 2.7.1.17). Catalysed by xylulokinase: AC062_1223.
* Coproporphyrin III <=> Fe-coproporphyrin III. Fe-coproporphyrin III + 2 H+ <=> Coproporphyrin III + Fe2+ (R11329, EC 4.99.1.9). Catalysed by protoporphyrin/coproporphyrin ferrochelatase: AC062_1915.
* Nicotinate D-ribonucleotide <=> Deamino-NAD+. ATP + Nicotinate D-ribonucleotide <=> Diphosphate + Deamino-NAD+ (R03005, EC 2.7.7.1). Catalysed by HTH-type transcriptional regulator, transcriptional repressor of NAD biosynthesis genes: AC062_1209.
* (Z)-But-2-ene-1,2,3-tricarboxylate <=> (2S,3R)-3-Hydroxybutane-1,2,3-tricarboxylate. (2S,3R)-3-Hydroxybutane-1,2,3-tricarboxylate <=> (Z)-But-2-ene-1,2,3-tricarboxylate + H2O (R04425, EC 4.2.1.99). Catalysed by aconitate hydratase 2 / 2-methylisocitrate dehydratase: AC062_0261.
* L-Leucine <=> 4-Methyl-2-oxopentanoate. L-Leucine + 2-Oxoglutarate <=> 4-Methyl-2-oxopentanoate + L-Glutamate (R01090, EC 2.6.1.42). Catalysed by branched-chain amino acid aminotransferase: AC062_1978.
* Oxaloacetate <=> L-Aspartate. L-Aspartate + 2-Oxoglutarate <=> Oxaloacetate + L-Glutamate (R00355, EC 2.6.1.1). Catalysed by aspartate aminotransferase: AC062_2147.
* Pyruvate <=> L-Alanine. L-Alanine + 2-Oxoglutarate <=> Pyruvate + L-Glutamate (R00258, EC 2.6.1.2). Catalysed by alanine-synthesizing transaminase: AC062_1731.
* Indoleglycerol phosphate <=> Indole. Indoleglycerol phosphate <=> Indole + D-Glyceraldehyde 3-phosphate (R02340, EC 4.2.1.20). Catalysed by tryptophan synthase alpha chain: AC062_2267.
* 5,10-Methylenetetrahydrofolate <=> 5-Methyltetrahydrofolate. 5-Methyltetrahydrofolate + NAD+ <=> 5,10-Methylenetetrahydrofolate + NADH + H+ (R07168, EC 1.5.1.54). Catalysed by methylenetetrahydrofolate reductase (NADH): AC062_2262.
* 2-Oxo-3-hydroxy-4-phosphobutanoate <=> O-Phospho-4-hydroxy-L-threonine. O-Phospho-4-hydroxy-L-threonine + 2-Oxoglutarate <=> 2-Oxo-3-hydroxy-4-phosphobutanoate + L-Glutamate (R05085, EC 2.6.1.52). Catalysed by phosphoserine aminotransferase: AC062_0180.
* Pyridoxine phosphate <=> Pyridoxal phosphate. Pyridoxine phosphate + Oxygen <=> Hydrogen peroxide + Pyridoxal phosphate (R00278, EC 1.4.3.5). Catalysed by pyridoxamine 5'-phosphate oxidase: AC062_1134.
* L-Lysine <=> Cadaverine. L-Lysine <=> Cadaverine + CO2 (R00462, EC 4.1.1.18). Catalysed by lysine decarboxylase: AC062_2065.
* Thiamin monophosphate <=> Thiamine. Thiamin monophosphate + H2O <=> Thiamine + Orthophosphate (R02135, EC 3.1.3.1, 3.1.3.100). Catalysed by alkaline phosphatase: AC062_1133; ribosome biogenesis GTPase / thiamine phosphate phosphatase: AC062_0268.
* 2-trans,6-trans-Farnesal <=> Farnesoic acid. 2-trans,6-trans-Farnesal + NAD+ + H2O <=> Farnesoic acid + NADH + H+ (R08146, EC 1.2.1.3). Catalysed by aldehyde dehydrogenase (NAD+): AC062_1681.
* L-Threonine <=> 2-Oxobutanoate. L-Threonine <=> 2-Oxobutanoate + Ammonia (R00996, EC 4.3.1.19). Catalysed by threonine dehydratase: AC062_0968.
* S-Adenosyl-L-homocysteine <=> S-Ribosyl-L-homocysteine. S-Adenosyl-L-homocysteine + H2O <=> S-Ribosyl-L-homocysteine + Adenine (R00194, EC 3.2.2.9). Catalysed by adenosylhomocysteine nucleosidase: AC062_2071.
* 7,8-Dihydroneopterin 3'-triphosphate <=> 6-Pyruvoyltetrahydropterin. 7,8-Dihydroneopterin 3'-triphosphate <=> 6-Pyruvoyltetrahydropterin + Triphosphate (R04286, EC 4.2.3.12). Catalysed by 6-pyruvoyltetrahydropterin/6-carboxytetrahydropterin synthase: AC062_0147.
* N-Acetyl-D-mannosamine <=> N-Acetyl-D-mannosamine 6-phosphate. ATP + N-Acetyl-D-mannosamine <=> ADP + N-Acetyl-D-mannosamine 6-phosphate (R02705, EC 2.7.1.60). Catalysed by N-acylmannosamine kinase: AC062_0530.
* N-Acetyl-D-mannosamine 6-phosphate <=> N-Acetylneuraminate 9-phosphate. N-Acetylneuraminate 9-phosphate + Orthophosphate <=> N-Acetyl-D-mannosamine 6-phosphate + Phosphoenolpyruvate + H2O (R04435, EC 2.5.1.56). Catalysed by N-acetylneuraminate synthase: AC062_1737.
* Ammonia <=> L-Glutamine. ATP + L-Glutamate + Ammonia <=> ADP + Orthophosphate + L-Glutamine (R00253, EC 6.3.1.2). Catalysed by glutamine synthetase: AC062_1734.
* (2R)-3-Sulfolactate <=> 3-Sulfopyruvate. (2R)-3-Sulfolactate + NAD+ <=> 3-Sulfopyruvate + NADH + H+ (R07136, EC 1.1.1.37). Catalysed by malate dehydrogenase: AC062_2424.
* D-Glucuronate <=> D-Fructuronate (R01482, EC 5.3.1.12). Catalysed by glucuronate isomerase: AC062_1882.
* 3-Oxopropanoate <=> Acetyl-CoA. 3-Oxopropanoate + CoA + NAD+ <=> Acetyl-CoA + CO2 + NADH + H+ (R00705, EC 1.2.1.18, 1.2.1.27). Catalysed by malonate-semialdehyde dehydrogenase (acetylating) / methylmalonate-semialdehyde dehydrogenase: AC062_1436.
* 3-Oxopropanoate <=> Acetyl-CoA. 3-Oxopropanoate + CoA + NADP+ <=> Acetyl-CoA + CO2 + NADPH + H+ (R00706, EC 1.2.1.18). Catalysed by malonate-semialdehyde dehydrogenase (acetylating) / methylmalonate-semialdehyde dehydrogenase: AC062_1436.
* O-Phospho-L-homoserine <=> L-Threonine. O-Phospho-L-homoserine + H2O <=> L-Threonine + Orthophosphate (R01466, EC 4.2.3.1). Catalysed by threonine synthase: AC062_0495.
* D-Galacturonate <=> D-Tagaturonate (R01983, EC 5.3.1.12). Catalysed by glucuronate isomerase: AC062_1882.
* Acetoacetate <=> (R)-3-Hydroxybutanoate. (R)-3-Hydroxybutanoate + NAD+ <=> Acetoacetate + NADH + H+ (R01361, EC 1.1.1.30). Catalysed by 3-hydroxybutyrate dehydrogenase: AC062_1422.
* 1-Dephospho-KDO2-lipid A <=> 1-PEtN-KDO2-lipid A. Phosphatidylethanolamine + 1-Dephospho-KDO2-lipid A <=> Diacylglycerol + 1-PEtN-KDO2-lipid A (R12202, EC 2.7.8.43). Catalysed by lipid A ethanolaminephosphotransferase: AC062_1776.
* L-Serine <=> Pyruvate. L-Serine <=> Pyruvate + Ammonia (R00220, EC 4.3.1.17, 4.3.1.19). Catalysed by L-serine dehydratase: AC062_1755; threonine dehydratase: AC062_0968.
* 3-Aminopropanal <=> beta-Alanine. 3-Aminopropanal + NAD+ + H2O <=> beta-Alanine + NADH + H+ (R00904, EC 1.2.1.3). Catalysed by aldehyde dehydrogenase (NAD+): AC062_1681.
* 8-Amino-7-(carboxyamino)nonanoate <=> Dethiobiotin. 8-Amino-7-(carboxyamino)nonanoate + ATP <=> Dethiobiotin + ADP + Orthophosphate (R12934, EC 6.3.3.3). Catalysed by dethiobiotin synthetase: AC062_0006.
* dTDP-glucose <=> dTDP-4-oxo-6-deoxy-D-glucose. dTDP-glucose <=> dTDP-4-oxo-6-deoxy-D-glucose + H2O (R06513, EC 4.2.1.46). Catalysed by dTDP-glucose 4,6-dehydratase: AC062_1746.
* L-Glutamate + L-Cysteine <=> gamma-L-Glutamyl-L-cysteine. ATP + L-Glutamate + L-Cysteine <=> ADP + Orthophosphate + gamma-L-Glutamyl-L-cysteine (R00894, EC 6.3.2.2). Catalysed by glutamate---cysteine ligase / glutathione synthase: AC062_0166.
